# Lipopolysaccharide biosynthesis - Pseudomonas sp. MRSN12121
KEGG pathway psem00540
Organism: Pseudomonas sp. MRSN12121 (Prokaryotes > Bacteria > other Gammaproteobacteria > Pseudomonas)
Genes are placed on KEGG's reference pathway by orthology. The organism may not use every step.
Class: Metabolism > Glycan biosynthesis and metabolism

## KDO2-lipid A biosynthesis, Raetz pathway, LpxL-LpxM type (module M00060, partly present)
1) UDP-N-acetyl-alpha-D-glucosamine => UDP-3-O-(3-hydroxytetradecanoyl)-N-acetylglucosamine. (3R)-3-Hydroxytetradecanoyl-[acyl-carrier protein] + UDP-N-acetyl-alpha-D-glucosamine <=> Acyl-carrier protein + UDP-3-O-(3-hydroxytetradecanoyl)-N-acetylglucosamine (R04567, EC 2.3.1.129). Catalysed by UDP-N-acetylglucosamine acyltransferase: TO66_05955.
2) UDP-3-O-(3-hydroxytetradecanoyl)-N-acetylglucosamine => UDP-3-O-(3-hydroxytetradecanoyl)-D-glucosamine. UDP-3-O-(3-hydroxytetradecanoyl)-N-acetylglucosamine + H2O <=> UDP-3-O-(3-hydroxytetradecanoyl)-D-glucosamine + Acetate (R04587, EC 3.5.1.108). Catalysed by UDP-3-O-[3-hydroxymyristoyl] N-acetylglucosamine deacetylase: TO66_25680.
3) UDP-3-O-(3-hydroxytetradecanoyl)-D-glucosamine => UDP-2,3-bis(3-hydroxytetradecanoyl)glucosamine. UDP-3-O-(3-hydroxytetradecanoyl)-D-glucosamine + (3R)-3-Hydroxytetradecanoyl-[acyl-carrier protein] <=> UDP-2,3-bis(3-hydroxytetradecanoyl)glucosamine + Acyl-carrier protein (R04550, EC 2.3.1.191). Catalysed by UDP-3-O-[3-hydroxymyristoyl] glucosamine N-acyltransferase: TO66_05945.
4) UDP-2,3-bis(3-hydroxytetradecanoyl)glucosamine => Lipid X. UDP-2,3-bis(3-hydroxytetradecanoyl)glucosamine + H2O <=> UMP + Lipid X (R04549, EC 3.6.1.54). Catalysed by UDP-2,3-diacylglucosamine hydrolase: TO66_20330.
5) UDP-2,3-bis(3-hydroxytetradecanoyl)glucosamine + Lipid X => Lipid A disaccharide. UDP-2,3-bis(3-hydroxytetradecanoyl)glucosamine + Lipid X <=> UDP + Lipid A disaccharide (R04606, EC 2.4.1.182). Catalysed by lipid-A-disaccharide synthase: TO66_05960.
6) Lipid A disaccharide => 2,3,2'3'-Tetrakis(3-hydroxytetradecanoyl)-D-glucosaminyl-1,6-beta-D-glucosamine 1,4'-bisphosphate. ATP + Lipid A disaccharide <=> ADP + 2,3,2'3'-Tetrakis(3-hydroxytetradecanoyl)-D-glucosaminyl-1,6-beta-D-glucosamine 1,4'-bisphosphate (R04657, EC 2.7.1.130). Catalysed by tetraacyldisaccharide 4'-kinase: TO66_08880.
7) 2,3,2'3'-Tetrakis(3-hydroxytetradecanoyl)-D-glucosaminyl-1,6-beta-D-glucosamine 1,4'-bisphosphate => 3-Deoxy-D-manno-octulosonyl-lipid IV(A). 2,3,2'3'-Tetrakis(3-hydroxytetradecanoyl)-D-glucosaminyl-1,6-beta-D-glucosamine 1,4'-bisphosphate + CMP-3-deoxy-D-manno-octulosonate <=> 3-Deoxy-D-manno-octulosonyl-lipid IV(A) + CMP (R04658, EC 2.4.99.12). Catalysed by 3-deoxy-D-manno-octulosonic-acid transferase: TO66_02565.
8) 3-Deoxy-D-manno-octulosonyl-lipid IV(A) => KDO2-lipid IVA. 3-Deoxy-D-manno-octulosonyl-lipid IV(A) + CMP-3-deoxy-D-manno-octulosonate <=> KDO2-lipid IVA + CMP (R05074, EC 2.4.99.13). Catalysed by 3-deoxy-D-manno-octulosonic-acid transferase: TO66_02565.
9) KDO2-lipid IVA => Lauroyl-KDO2-lipid IV(A). Dodecanoyl-[acyl-carrier protein] + KDO2-lipid IVA <=> Lauroyl-KDO2-lipid IV(A) + Acyl-carrier protein (R05146, EC 2.3.1.241). Catalysed by Kdo2-lipid IVA lauroyltransferase/acyltransferase: TO66_00075, TO66_22895.
10) Lauroyl-KDO2-lipid IV(A) => KDO2-lipid A. Reaction R05075. No gene is listed for this step.

## Further reactions
* 1-Dephospho-KDO2-lipid A => 1-PEtN-KDO2-lipid A. Phosphatidylethanolamine + 1-Dephospho-KDO2-lipid A <=> Diacylglycerol + 1-PEtN-KDO2-lipid A (R12202, EC 2.7.8.43). Catalysed by lipid A ethanolaminephosphotransferase: TO66_07365, TO66_19465.
* Undecaprenyl phosphate alpha-L-Ara4N + 2,3,2'3'-Tetrakis(3-hydroxytetradecanoyl)-D-glucosaminyl-1,6-beta-D-glucosamine 1,4'-bisphosphate => Lipid IIA. Undecaprenyl phosphate alpha-L-Ara4N + 2,3,2'3'-Tetrakis(3-hydroxytetradecanoyl)-D-glucosaminyl-1,6-beta-D-glucosamine 1,4'-bisphosphate <=> Lipid IIA + di-trans,poly-cis-Undecaprenyl phosphate (R09773, EC 2.4.2.43). Catalysed by 4-amino-4-deoxy-L-arabinose transferase: TO66_15060, TO66_15085.
* Lipid IVB => Deacyl-lipid IVB. Lipid IVB + H2O <=> Deacyl-lipid IVB + (R)-3-Hydroxymyristic acid (R12198, EC 3.1.1.-). Catalysed by lipid A 3-O-deacylase: TO66_26125.
* Undecaprenyl phosphate alpha-L-Ara4N + Lipid IVB => Lipid IIB. Undecaprenyl phosphate alpha-L-Ara4N + Lipid IVB <=> Lipid IIB + di-trans,poly-cis-Undecaprenyl phosphate (R12207, EC 2.4.2.43). Catalysed by 4-amino-4-deoxy-L-arabinose transferase: TO66_15060, TO66_15085.
* 2,3,2'3'-Tetrakis(3-hydroxytetradecanoyl)-D-glucosaminyl-1,6-beta-D-glucosamine 1,4'-bisphosphate => Deacyl-lipid IVA. 2,3,2'3'-Tetrakis(3-hydroxytetradecanoyl)-D-glucosaminyl-1,6-beta-D-glucosamine 1,4'-bisphosphate + H2O <=> Deacyl-lipid IVA + (R)-3-Hydroxymyristic acid (R12199, EC 3.1.1.-). Catalysed by lipid A 3-O-deacylase: TO66_26125.
* Undecaprenyl phosphate alpha-L-Ara4N + KDO2-lipid A => alpha-Kdo-(2->4)-alpha-Kdo-(2->6)-[4-P-L-Ara4N]-lipid A. KDO2-lipid A + Undecaprenyl phosphate alpha-L-Ara4N <=> alpha-Kdo-(2->4)-alpha-Kdo-(2->6)-[4-P-L-Ara4N]-lipid A + di-trans,poly-cis-Undecaprenyl phosphate (R09781, EC 2.4.2.43). Catalysed by 4-amino-4-deoxy-L-arabinose transferase: TO66_15060, TO66_15085.
* KDO2-lipid A => KDO2-lipid A 1-(2-aminoethyl diphosphate). Phosphatidylethanolamine + KDO2-lipid A <=> Diacylglycerol + KDO2-lipid A 1-(2-aminoethyl diphosphate) (R11555, EC 2.7.8.43). Catalysed by lipid A ethanolaminephosphotransferase: TO66_07365, TO66_19465.
* KDO2-lipid A 1-(2-aminoethyl diphosphate) => KDO2-lipid A 1,4'-bis(2-aminoethyl diphosphate). Phosphatidylethanolamine + KDO2-lipid A 1-(2-aminoethyl diphosphate) <=> Diacylglycerol + KDO2-lipid A 1,4'-bis(2-aminoethyl diphosphate) (R11557, EC 2.7.8.43). Catalysed by lipid A ethanolaminephosphotransferase: TO66_07365, TO66_19465.
* KDO2-lipid A => (S)-2-Hydroxymyristate-modified lipid A. KDO2-lipid A + 2-Oxoglutarate + Oxygen <=> (S)-2-Hydroxymyristate-modified lipid A + Succinate + CO2 (R12210, EC 1.14.11.-). Catalysed by beta-hydroxylase: TO66_07500, TO66_14810.
* Octadecanoyl-[acyl-carrier protein] + H. pylori KDO2-lipid IVA <=> Stearoyl-KDO2-lipid IVA + Acyl-carrier protein (R12193, EC 2.3.1.-). Catalysed by Kdo2-lipid IVA lauroyltransferase/acyltransferase: TO66_00075, TO66_22895.
* 3-Deoxy-D-manno-octulosonyl-lipid IV(A) + CMP-3-deoxy-D-manno-octulosonate <=> Di[3-deoxy-D-manno-octulosonyl]-lipid IV(A) + CMP (R06285, EC 2.4.99.13). Catalysed by 3-deoxy-D-manno-octulosonic-acid transferase: TO66_02565.

## Other genes on the map
* TO66_02445: ADP-heptose--LPS heptosyltransferase [K02841; EC 2.4.99.23]
* TO66_02440: ADP-heptose--LPS heptosyltransferase [K02843; EC 2.4.99.24]
* TO66_02455: heptose kinase [K02848; EC 2.7.1.235]
* TO66_14605: hypothetical protein [K19353; EC 2.7.8.-]
* TO66_02450: glucosyltransferase I RfaG [K02844; EC 2.4.1.-]
